One subsystem of AGORA2 Escherichia coli O104 H4 str 11 3677, a genome-scale metabolic model of Escherichia coli O104 H4 str 11 3677, version 2.01: 35 reactions and 71 genes.

reaction | equation | compartment | EC | gene rule | PMID
L-Citramalyl-CoA hydro-lyase | (3S)-citramalyl-CoA(5-) <=> H2O + itaconyl-CoA(5-) | cytosol | - | EUFG_RS03055 | -
aldehyde dehydrogenase (aminoacetaldehyde, nad[c]) | Aminoacetaldehyde + H2O + NAD+ <=> Glycine + 2 H+ + NADH | cytosol | 1.2.1.3 | WP_000153502.1 or WP_001075711.1 or WP_000115944.1 or WP_000183978.1 | -
(R)-Acetoin racemase | (R)-Acetoin <=> (S)-Acetoin | cytosol | - | WP_000816280.1 or EUFG_RS05015 | -
2-Oxogluterate synthase | CO2 + NADH + Succinyl-CoA => 2-Oxoglutarate + CoA + NAD+ | cytosol | 1.2.4.2, 1.8.1.4, 2.3.1.61 | EUFG_RS20280 or EUFG_RS20275 | -
alcohol dehydrogenase (glycerol) | D-Glyceraldehyde + H+ + NADH <=> Glycerol + NAD+ | cytosol | 1.1.1.1 | (WP_000737352.1 or EUFG_RS27895 or EUFG_RS15585 or WP_000061766.1 or EUFG_RS02130 or WP_001386983.1 or EUFG_RS24375 or EUFG_RS03840 or EUFG_RS16855 or EUFG_RS22065) or WP_001058807.1 | -
Alcohol Dehydrogenase (L-Lactaldehyde) | (S)-lactaldehyde + NAD+ => H+ + methylglyoxal + NADH | cytosol | 1.1.1.21, 1.1.1.6 | WP_001058807.1 | -
Lactoylglutathione Lyase | Reduced glutathione + methylglyoxal => (R)-S-lactoylglutathionate(1-) | cytosol | 4.4.1.5 | EUFG_RS14485 or WP_001237796.1 | -
Hydroxyacylglutathione Hydrolase | H2O + (R)-S-lactoylglutathionate(1-) => Reduced glutathione + H+ + D-lactate | cytosol | 3.1.2.6 | WP_001052751.1 or EUFG_RS22715 | -
D-Lactate dehydrogenase irreversible | 2 Ferricytochrome c + D-lactate => 2 Ferrocytochrome C + 2 H+ + Pyruvate | cytosol | 1.1.2.4, 1.1.2.5 | EUFG_RS16030 or WP_000097390.1 or EUFG_RS11460 | -
2-aceto-2-hydroxybutanoate synthase | 2-Oxobutanoate + H+ + Pyruvate => (S)-2-Aceto-2-hydroxybutanoate + CO2 | cytosol | 2.2.1.6 | WP_001387298.1 or WP_000168480.1 | -
4-hydroxy-2-oxohexanoate pyruvate-lyase (propanal-forming) | Propanal + Pyruvate <=> 4-Hydroxy-2-oxohexanoate | cytosol | - | WP_001013499.1 or EUFG_RS21935 | -
D-Lactate Dehydrogenase | D-lactate + NAD+ <=> H+ + NADH + Pyruvate | cytosol | 1.1.1.28 | (EUFG_RS16030 or EUFG_RS11460 or WP_000097390.1) or (WP_000097390.1 or EUFG_RS11460 or EUFG_RS16030) | -
pyruvate formate lyase | CoA + Pyruvate => Acetyl-CoA + Formate | cytosol | 2.3.1.54 | (EUFG_RS19510 or EUFG_RS01760 or EUFG_RS06255) or (EUFG_RS19115 or EUFG_RS19505 or EUFG_RS01755) | -
acetaldehyde dehydrogenase (acetylating) | Acetaldehyde + CoA + NAD+ <=> Acetyl-CoA + H+ + NADH | cytosol | 1.2.1.10 | WP_000044314.1 or EUFG_RS16855 or EUFG_RS09870 | -
Acetyl-CoA:carbon-dioxide ligase (ADP-forming) | Acetyl-CoA + Carboxybiotin-carboxyl-carrier protein => Holocarboxylase (biotin covalent bound to Lys residue of apoC) + Malonyl-CoA | cytosol | 6.4.1.2 | EUFG_RS22840 and EUFG_RS10620 | -
Pyruvate-flavodoxin oxidoreductase (EC 1.2.7.-) | Acetyl-CoA + CO2 + Reduced ferredoxin <=> CoA + Oxidized ferredoxin + H+ + Pyruvate | cytosol | 1.2.7.1 | EUFG_RS16045 | -
pyruvate oxidase | H2O + Pyruvate + Ubiquinone-8 => Acetate + CO2 + Ubiquinol-8 | cytosol | 1.2.2.2 | EUFG_RS19270 | -
acetate kinase | Acetate + ATP <=> Acetyl phosphate + ADP | cytosol | 2.7.2.1 | (WP_000095707.1 or EUFG_RS06250 or EUFG_RS10720) or EUFG_RS06250 | -
acylphosphatase (2) | Acetyl phosphate + H2O => Acetate + H+ + phosphate | cytosol | 3.6.1.7 | EUFG_RS18780 | -
Pyrophosphate:acetate phosphotransferase | Acetate + Diphosphate => Acetyl phosphate + phosphate | cytosol | - | EUFG_RS22095 or WP_000855388.1 or WP_000661649.1 or EUFG_RS21135 | -
phosphotransacetylase | Acetyl-CoA + phosphate <=> Acetyl phosphate + CoA | cytosol | 2.3.1.8 | EUFG_RS10715 or WP_000086722.1 | -
pyruvate oxidase | H+ + O2 + phosphate + Pyruvate => Acetyl phosphate + CO2 + Hydrogen peroxide | cytosol | 1.2.3.3 | WP_000815352.1 | -
Formate-hydrogen lyase | Formate + H+ => CO2 + Hydrogen | cytosol | 1.2.1.2, 1.12.1.2 | - | -
D-lactate dehydrogenase | D-lactate + Ubiquinone-8 => Pyruvate + Ubiquinol-8 | cytosol | 1.1.2.4 | WP_000097390.1 or EUFG_RS11460 or EUFG_RS16030 | -
Lactaldehyde Dehydrogenase | H2O + (S)-lactaldehyde + NAD+ => 2 H+ + L-lactate + NADH | cytosol | 1.2.1.22 | EUFG_RS03845 or EUFG_RS15880 | -
S lactate acetaldehyde lyase formate forming | L-lactate => Acetaldehyde + Formate | cytosol | - | EUFG_RS23810 | -
L-Lactate dehydrogenase, irreversible | 2 Ferricytochrome c + L-lactate => 2 Ferrocytochrome C + 2 H+ + Pyruvate | cytosol | - | EUFG_RS03740 | -
L-Lactate dehydrogenase (ubiquinone) | L-lactate + Ubiquinone-8 => Pyruvate + Ubiquinol-8 | cytosol | 1.1.2.3 | EUFG_RS03740 | -
L-Lactate dehydrogenase (menaquinone) | L-lactate + Menaquinone 8 => Menaquinol 8 + Pyruvate | cytosol | 1.1.2.3 | EUFG_RS03740 | -
Lactaldehyde reductase (glycolaldehyde) | glycolaldehyde + H+ + NADH <=> 1,2-Ethanediol + NAD+ | cytosol | - | EUFG_RS08235 or WP_000013588.1 | -
Malic Enzyme (NADP) | L-malate + NADP+ => CO2 + NADPH + Pyruvate | cytosol | 1.1.1.40 | WP_000342642.1 or EUFG_RS09830 | -
Dihydroxyacetone phosphotransferase | glycerone + Phosphoenolpyruvate => Dihydroxyacetone phosphate + Pyruvate | cytosol | 2.7.1.121 | EUFG_RS17070 or EUFG_RS17070 or EUFG_RS17070 or EUFG_RS17065 or EUFG_RS17070 or EUFG_RS17060 | -
Methylglyoxal Synthase | Dihydroxyacetone phosphate => methylglyoxal + phosphate | cytosol | 4.2.3.3 | WP_001386685.1 or EUFG_RS18805 | -
phosphoenolpyruvate carboxylase | CO2 + H2O + Phosphoenolpyruvate => H+ + Oxaloacetate + phosphate | cytosol | 4.1.1.31 | EUFG_RS01735 or WP_001005579.1 | -
Pyrophosphate:oxaloacetate carboxy-lyase (transphosphorylating) | Oxaloacetate + Diphosphate => CO2 + Phosphoenolpyruvate + phosphate | cytosol | - | EUFG_RS07620 or WP_000122080.1 | -

Subsystem: Pyruvate metabolism